One subsystem of AOryzifermentans (Anna-cell/mimeco), a genome-scale metabolic model of an organism or community that the file does not name: 12 reactions and 4 genes.

- Homocysteine + 5-Methyltetrahydrofolate => L-Methionine + Tetrahydrofolate in the cytosol. 5-Methyltetrahydrofolate:L-homocysteine S-methyltransferase (EC 2.1.1.13), encoded by WP_089179727.1.
- NAD + Tetrahydrofolate <=> H+ + NADH + Dihydrofolate in the cytosol. 5,6,7,8-Tetrahydrofolate:NAD+ oxidoreductase (EC 1.5.1.3, 1.5.1.4), encoded by WP_035350721.1.
- NADP + Tetrahydrofolate <=> H+ + NADPH + Dihydrofolate in the cytosol. 5,6,7,8-Tetrahydrofolate:NADP+ oxidoreductase (EC 1.5.1.3, 1.5.1.4), encoded by WP_035350721.1.
- NAD + Dihydrofolate <=> H+ + NADH + Folate in the cytosol. Dihydrofolate:NAD+ oxidoreductase (EC 1.5.1.3, 1.5.1.4), encoded by WP_035350721.1.
- H+ + NADPH + Folate => NADP + Dihydrofolate in the cytosol. Dihydrofolate:NADP+ oxidoreductase (EC 1.5.1.3, 1.5.1.4), encoded by WP_035350721.1.
- 2 H+ + 2 NADPH + Folate => 2 NADP + Tetrahydrofolate in the cytosol. 5,6,7,8-tetrahydrofolate:NADP+ oxidoreductase (EC 1.5.1.3, 1.5.1.4), encoded by WP_035350721.1.
- H2O + Glycine + 5-10-Methylenetetrahydrofolate <=> L-Serine + Tetrahydrofolate in the cytosol. 5,10-Methylenetetrahydrofolate:glycine hydroxymethyltransferase (EC 2.1.2.1), encoded by WP_006117459.1.
- L-Serine + H4MPT => H2O + Glycine + 5,10-Methylenetetrahydromethanopterin in the cytosol. 5,10-methylenetetrahydromethanopterin:glycine hydroxymethyltransferase (EC 2.1.2.1), encoded by WP_006117459.1. Closed in the default model.
- 2 H+ + 2 NADH + Folate => 2 NAD + Tetrahydrofolate in the cytosol. 5,6,7,8-Tetrahydrofolate:NAD+ oxidoreductase (EC 1.5.1.3, 1.5.1.4), encoded by WP_035350721.1.
- NADP + 5-10-Methylenetetrahydrofolate <=> NADPH + 5-10-Methenyltetrahydrofolate in the cytosol. 5,10-methylenetetrahydrofolate:NADP+ oxidoreductase (EC 1.5.1.5), encoded by WP_089178429.1.
- H2O + 5-10-Methenyltetrahydrofolate <=> H+ + 10-Formyltetrahydrofolate in the cytosol. 5,10-Methenyltetrahydrofolate 5-hydrolase(decyclizing) (EC 3.5.4.9), encoded by WP_089178429.1.
- 5-Methyltetrahydropteroyltri-L-glutamate + Selenohomocysteine <=> Tetrahydropteroyltri-L-glutamate + Selenomethionine in the cytosol. 5-methyltetrahydropteroyltri-L-glutamate:L-selenohomocysteine Se-methyltransferase (EC 2.1.1.13), encoded by WP_089179727.1.

Genes: WP_035350721.1, WP_006117459.1, WP_089179727.1, WP_089178429.1

Subsystem: N10-formyl-tetrahydrofolate biosynthesis